Stanieria-Cyanosphaera (paromita98/RECONSTRUCTION-OF-GENOME-SCALE-METABOLIC-MODEL): stachyose degradation
Organism: Stanieria cyanosphaera
4 reactions and 3 genes.

reaction | equation | compartment | EC | gene rule | PMID
UTP:alpha-D-glucose-1-phosphate uridylyltransferase | UTP + Glucose-1-phosphate ⇌ PPi + UDP-glucose | cytosol | 2.7.7.64, 2.7.7.9 | - | -
UDPglucose 4-epimerase | UDP-glucose ⇌ UDP-galactose | cytosol | 5.1.3.2 | NC_019748_1_1519955_1518984 or NC_019748_1_628620_629588 or NC_019748_1_724791_723814 | -
UDP-N-acetyl-D-glucosamine 4-epimerase | UDP-N-acetylglucosamine ⇌ UDP-N-acetyl-D-galactosamine | cytosol | 5.1.3.2 | NC_019748_1_1519955_1518984 or NC_019748_1_628620_629588 or NC_019748_1_724791_723814 | -
dTDPglucose 4-epimerase | dTDPglucose ⇌ dTDP-galactose | cytosol | 5.1.3.2 | NC_019748_1_1519955_1518984 or NC_019748_1_628620_629588 or NC_019748_1_724791_723814 | -